1225197.5 (emmamglass/PATHGENN), a genome-scale metabolic model of Streptococcus mutans B04Sm5: subsystems with one or two reactions
The model file names no subsystems; reactions are grouped by the subsystem or pathway that their identifiers have in BiGG, VMH, KEGG or MetaCyc, so a group may be only a fragment of its pathway.
Identifiers like lagg:B0E33_10030 are KEGG genes, often of other species, which seem to stand in for this genome's matching genes.

- Acrylamide + H2O → Acrylate + NH3 in the cytosol. Acrylamidase (EC 3.5.1.4), encoded by lagg:B0E33_10030 or fbt:D770_25305 or smut:SMUGS5_05405 or vei:Veis_0353.
- O2 + 3-Vinylcatechol → 2-Hydroxy-6-oxoocta-2,4,7-trienoate + H+ in the cytosol. rxn03704 (EC 1.13.11.2), encoded by ecas:ECBG_01523.
Subsystem: Styrene degradation

- ATP + Dephospho-CoA ⇌ 2'-(5''-triphosphoribosyl)-3'-dephospho-CoA + Adenine in the cytosol. Atp:3'-Dephospho-Coa 5-Triphosphoribosyltransferase (EC 2.4.2.52, 2.7.8.25), encoded by bhan:CGC63_11360 or auh:AWM75_07060 or smc:SmuNN2025_1011.
Subsystem: citrate lyase activation

- cis-3-Chloro-2-propene-1-ol + NAD ⇌ cis-3-Chloroallyl aldehyde + NADH + H+ in the cytosol. cis-3-Chloro-2-propene-1-ol:NAD+ oxidoreductase (EC 1.1.1.1), encoded by smc:SmuNN2025_0109 or smu:SMU_1867c or aff:H3L97_04685 or bcz:BCE33L3221 or smc:SmuNN2025_0126.
Subsystem: Chloroalkane and chloroalkene degradation

- (2-Naphthyl)methanol + NAD ⇌ 2-Naphthaldehyde + NADH + H+ in the cytosol. Alcohol:Nad+ Oxidoreductase (EC 1.1.1.1), encoded by smc:SmuNN2025_0109 or smu:SMU_1867c or aff:H3L97_04685 or bcz:BCE33L3221 or smc:SmuNN2025_0126.
- 1-Naphthalenemethanol + NAD ⇌ 1-Naphthaldehyde + NADH + H+ in the cytosol. 1-Hydroxymethylnaphthalene:Nad+ Oxidoreductase (EC 1.1.1.1), encoded by smc:SmuNN2025_0109 or smu:SMU_1867c or aff:H3L97_04685 or bcz:BCE33L3221 or smc:SmuNN2025_0126.
Subsystem: Naphthalene degradation

- 3,4-Dihydroxymandelaldehyde + NADH + H+ ⇌ 3,4-Dihydroxyphenylethyleneglycol + NAD in the cytosol. 3,4-Dihydroxyphenylglycolaldehyde Reductase (EC 1.1.1.1), encoded by smc:SmuNN2025_0109 or smu:SMU_1867c or aff:H3L97_04685 or bcz:BCE33L3221 or smc:SmuNN2025_0126.
- 2 p-hydroxyphenylpyruvate + O2 → 2 4-Hydroxyphenylacetate + 2 CO2 in the cytosol. 4-Hydroxyphenylpyruvate:oxygen oxidoreductase (decarboxylating) (EC 1.2.3.13), no gene assigned.
Subsystem: Tyrosine metabolism

- Retinol + NAD ⇌ Retinal + NADH + H+ in the cytosol. Retinol Dehydrogenase (EC 1.1.1.1, 1.1.1.105), encoded by smc:SmuNN2025_0109 or smu:SMU_1867c or aff:H3L97_04685 or bcz:BCE33L3221.
Subsystem: Retinol metabolism

- NAD + CoA + Pyruvate ⇌ Acetyl-CoA + NADH + CO2 in the cytosol. Pyruvate Dehydrogenase (EC 1.2.1.-, 1.2.1.M10, 1.2.4.1), encoded by smc:SmuNN2025_0116 or smut:SMUGS5_06355 or smj:SMULJ23_0108 or ppd:Ppro_1027 or smu:SMU_127 or smut:SMUGS5_00550 or smut:SMUGS5_06340 or lmu:LBLM1_05095.
Subsystem: pyruvate fermentation to acetate and lactate I

- 2-Oxoglutarate + NAD + CoA ⇌ Succinyl-CoA + NADH + CO2 in the cytosol. 2-Oxoglutarate dehydrogenase complex (EC 1.2.1.M9, 1.2.4.2, 1.8.1.4), encoded by smut:SMUGS5_06355 or smj:SMULJ23_0108.
Subsystem: superpathway of cytosolic glycolysis (plants), pyruvate dehydrogenase and TCA cycle

- GM2 + H2O ⇌ N-Acetyl-beta-D-galactosamine + GM3 in the cytosol. N-Acetyl-D-galactosaminyl-(N-acetylneuraminyl)-D-galactosyl-D- glucosylceramide N-acetylhexosaminohydrolase (EC 3.2.1.52), encoded by fbe:FF125_09250.
Subsystem: Glycosphingolipid biosynthesis - ganglio series

- L-Ascorbate + Protein N-pros-phosphohistidine ⇌ L-Ascorbate 6-phosphate + Protein histidine in the cytosol. rxn07486 (EC 2.7.1.69), encoded by smu:SMU_271 or smu:SMU_270 or vpn:A21D_03954 or smu:SMU_272 or bcir:C2I06_15950.
- H2O + L-Ascorbate 6-phosphate ⇌ 3-keto-L-gulonate-6-phosphate in the cytosol. L-ascorbate 6-phosphate lactonase (EC 3.1.1.-), encoded by smu:SMU_290.
Subsystem: Ascorbate and aldarate metabolism

- H2CO3 + H+ ⇌ H2O + CO2 in the cytosol. Carbonic acid hydro-lyase (EC 4.2.1.1), encoded by smc:SmuNN2025_1622 or smut:SMUGS5_07180.
Subsystem: cyanate degradation

- D-fructose-6-phosphate + Glyceraldehyde3-phosphate ⇌ D-Xylulose5-phosphate + D-Erythrose4-phosphate in the cytosol. Transketolase, Putative (EC 2.2.1.1), encoded by smj:SMULJ23_1679 or apv:Apar_0129.
- Glycerone-phosphate + D-Erythrose4-phosphate ⇌ Sedoheptulose 1,7-bisphosphate in the cytosol. Sedoheptulose 1,7-Bisphosphate D-Glyceraldehyde-3-Phosphate-Lyase (EC 4.1.2.-, 4.1.2.13), encoded by smu:SMU_99.
Subsystem: Carbon fixation in photosynthetic organisms

- ATP + Acetate ⇌ Acetylphosphate + ADP in the cytosol. Acetate Kinase (Ec:2.7.2.1) (EC 2.7.2.15), encoded by achr:C2U31_11105 or smc:SmuNN2025_0179.
- Phosphate + Acetyl-CoA ⇌ CoA + Acetylphosphate in the cytosol. Acetyl-Coa:Phosphate Acetyltransferase (EC 2.3.1.8), encoded by smj:SMULJ23_0989.
Subsystem: Taurine and hypotaurine metabolism

- Glu-tRNA(Gln) + H2O + ATP + L-Glutamine ⇌ Gln-tRNA(Gln) + ADP + Phosphate + L-Glutamate + H+ in the cytosol. Glu-Trna(Gln):L-Glutamine Amido-Ligase(Adp-Forming) (EC 6.3.5.7), encoded by smu:SMU_1821c or smc:SmuNN2025_0315 or smut:SMUGS5_08180.
- Asn-tRNA(Asn) + ADP + Phosphate + L-Glutamate + 2 H+ ⇌ Asp-tRNA(Asn) + H2O + ATP + L-Glutamine in the cytosol. Asp-tRNA(Asn):L-glutamine amido-ligase (ADP-forming) (EC 6.3.5.6), encoded by smu:SMU_1821c or smc:SmuNN2025_0315 or smut:SMUGS5_08180.
Subsystem: Aminoacyl-tRNA biosynthesis

- 4-Chlorocatechol + O2 → 5-Chloro-2-hydroxymuconic semialdehyde + H+ in the cytosol. rxn03706 (EC 1.13.11.2), encoded by ecas:ECBG_01523.
- Chloroacetic acid + H2O ⇌ H+ + Cl- + Glycolate in the cytosol. Chloroacetic acid halidohydrolase (EC 3.8.1.2, 3.8.1.3), encoded by pib:BBD41_13345 or lbt:AYR52_02475.
Subsystem: Chlorocyclohexane and chlorobenzene degradation

- Molybdopterin + ATP ⇌ 5'-O-{[({[(5aR,8R,9aR)-2-amino-4-oxo-6-sulfanyl-7-sulfido-3,5,5a,8,9a,10-hexahydro-4H-pyrano[3,2-g]pteridin-8-yl]methoxy}phosphinato)oxy]phosphinato}adenosine + PPi in the cytosol. ATP:molybdopterin adenylyltransferase (EC 2.7.7.75), encoded by rpne:NCTC8284_03738.
- Molybdate + 5'-O-{[({[(5aR,8R,9aR)-2-amino-4-oxo-6-sulfanyl-7-sulfido-3,5,5a,8,9a,10-hexahydro-4H-pyrano[3,2-g]pteridin-8-yl]methoxy}phosphinato)oxy]phosphinato}adenosine + H+ ⇌ Mo-molybdopterin + H2O + AMP in the cytosol. Adenylyl-Molybdopterin:Molybdate Molybdate Transferase (Amp-Forming) (EC 2.10.1.1), encoded by iva:Isova_2221 or aai:AARI_04680.
Subsystem: molybdenum cofactor biosynthesis

- 3-Hydroxypropanoyl-CoA ⇌ H2O + Acrylyl-CoA in the cytosol. 3-Hydroxypropionyl-CoA hydro-lyase (EC 4.2.1.116, 4.2.1.17), encoded by dex:HWD60_13890.
- Acrylyl-CoA + FADH2 → FAD + Propionyl-CoA in the cytosol. Propanoyl-Coa:(Acceptor) 2,3-Oxidoreductase (EC 1.3.99.3), encoded by bmed:GYM46_11365.
Subsystem: beta-Alanine metabolism

- Sulfatide + H2O ⇌ Cerebroside + Sulfate + H+ in the cytosol. Sulfatide sulfohydrolase (EC 3.1.6.1, 3.1.6.8), encoded by vir:X953_15095.
- Digalactosylceramide + H2O ⇌ beta D-Galactose + Cerebroside in the cytosol. Digalactosylceramide galactohydrolase (EC 3.2.1.22), encoded by smut:SMUGS5_03905.
Subsystem: Sphingolipid metabolism

- Estrone 3-sulfate + H2O → Estrone + Sulfate + H+ in the cytosol. Estrone 3-sulfate sulfohydrolase (EC 3.1.6.1, 3.1.6.2), encoded by vir:X953_15095.
Subsystem: Steroid hormone biosynthesis

- UDP-N-acetylglucosamine + Undecaprenylphosphate ⇌ Undecaprenyl diphospho N-acetyl-glucosamine + UMP in the cytosol. Udp-N-Acetyl-D-Glucosamine:Undecaprenyl-Phosphate N-Acetyl-D-Glucosamine Phosphotransferase (EC 2.7.8.33), encoded by smu:SMU_246.
Subsystem: enterobacterial common antigen biosynthesis

- Cholesterol + NAD ⇌ Cholestenone + NADH + H+ in the cytosol. Cholesterol:Nad+ 3-Oxidoreductase (EC 1.1.1.145, 5.3.3.1), encoded by mhas:MHAS_03213.
Subsystem: Steroid degradation

- 3-Hydroxybutanoyl-CoA ⇌ H2O + Crotonyl-CoA in the cytosol. Atech2 (EC 4.2.1.119, 4.2.1.17, 4.2.1.55), encoded by dex:HWD60_13890.
Subsystem: unsaturated, even numbered fatty acid beta-oxidation

- H2O + Trehalose 6-phosphate ⇌ beta-D-Glucose + beta-D-Glucose 6-phosphate in the cytosol. R06113 (EC 3.2.1.122, 3.2.1.93), encoded by smu:SMU_2037.
Subsystem: trehalose degradation I (low osmolarity)

- NADP + Propionyl-CoA ⇌ NADPH + H+ + Acrylyl-CoA in the cytosol. Propanoyl-Coa:Nadp+ 2-Oxidoreductase, Nucleus (EC 1.3.1.-, 1.3.1.84), encoded by sur:STAUR_8160.
Subsystem: Carbon fixation pathways in prokaryotes

- Aminofructose 6-phosphate + ribose-5-phosphate ⇌ Iminoerythrose 4-phosphate + Sedoheptulose7-phosphate in the cytosol. 1-deoxy-1-imino-D-erythrose 4-phosphate synthase (EC 2.2.1.1), encoded by smj:SMULJ23_1679 or apv:Apar_0129.
Subsystem: Biosynthesis of ansamycins

- 3-Hydroxybutanoyl-CoA + NADP ⇌ Acetoacetyl-CoA + NADPH + H+ in the cytosol. (S)-3-Hydroxybutanoyl-CoA:NADP+ oxidoreductase (EC 1.1.1.157, 1.1.1.36), encoded by lgy:T479_05830.
Subsystem: acetyl-CoA fermentation to butanoate II

- Plasmenylethanolamine + H2O ⇌ Aminoethanol + 2-Acyl-1-(1-alkenyl)-sn-glycero-3-phosphate + H+ in the cytosol. R07385 (EC 3.1.4.4), encoded by amk:AMBLS11_15450.
Subsystem: Ether lipid metabolism

- (4S,7R)-4-Isopropenyl-7-methyl-2-oxo-oxepanone + H2O → (3S)-6-Hydroxy-3-isopropenyl-heptanoate + H+ in the cytosol. 4-isopropenyl-7-methyloxepan-2-one lactonohydrolase (EC 3.1.1.83), encoded by lmoi:VV02_16325 or lmoi:VV02_08280.
Subsystem: Limonene and pinene degradation

- 2-Oxepanone + H2O → 6-Hydroxyhexanoate + H+ in the cytosol. epsilon-Caprolactone lactonohydrolase (EC 3.1.1.-, 3.1.1.17), encoded by lmoi:VV02_16325 or lmoi:VV02_08280.
- N-Cyclohexylformamide + H+ ⇌ Cyclohexyl isocyanide + H2O in the cytosol. N-cyclohexylformamide hydro-lyase (EC 4.2.1.103), encoded by lwl:FHG68_16175.
Subsystem: Caprolactam degradation

- GDP-mannose + Dolichyl phosphate + H+ ⇌ Dolichyl phosphate D-mannose + GDP in the cytosol. GDPmannose:dolichyl-phosphate O-beta-D-mannosyltransferase (EC 2.4.1.83), encoded by nph:NP_4658A or mag:amb1082.
Subsystem: N-Glycan biosynthesis

- Demethylphosphinothricin + Acetyl-CoA ⇌ N-Adpt + CoA + H+ in the cytosol. acetyl-CoA:demethylphosphinothricin N-acetyltransferase (EC 2.3.1.-, 2.3.1.183), encoded by sxi:SXIM_43020.
- N-Adpt + H2O + 3 ATP + 2 L-Alanine ⇌ N-Acetyldemethylphosphinothricin tripeptide + 3 PPi + 3 AMP + 6 H+ in the cytosol. N-acetyldemethylphosphinothricin:L-alanine:L-alanine ligase(AMP-forming), encoded by ag:CAJ14037.
Subsystem: Phosphonate and phosphinate metabolism

- H2O + (R)-Prunasin ⇌ Mandelonitrile + ALPHA-D-GLUCOSE in the cytosol. (R)-Prunasin beta-D-glucohydrolase (EC 3.2.1.118), encoded by noa:BKM31_32915.
- (R)-Prunasin + ALPHA-D-GLUCOSE ⇌ (R)-Amygdalin + H2O in the cytosol. amygdalin beta-glucosidase (EC 3.2.1.117), encoded by noa:BKM31_32915.
Subsystem: Cyanoamino acid metabolism

- beta-D-Glucosyl-2-coumarinate + H2O ⇌ 2-Coumarinate + beta-D-Glucose in the cytosol. Beta-D-Glucosyl-2-Coumarinate Glucohydrolase (EC 3.2.1.21), encoded by noa:BKM31_32915.
- 5-Hydroxyferuloyl-CoA + S-Adenosyl-L-methionine ⇌ Sinapoyl-CoA + S-Adenosyl-homocysteine + H+ in the cytosol. S-Adenosyl-L-Methionine:Caffeoyl-Coa 3-O-Methyltransferase (EC 2.1.1.104), encoded by fnu:FN0314.
Subsystem: Phenylpropanoid biosynthesis

- UDP-2,3-bis(3-hydroxytetradecanoyl)glucosamine + Lipid X ⇌ Lipid A disaccharide + UDP in the cytosol. Udp-2,3-Bis(3-Hydroxytetradecanoyl)Glucosamine:2,3-Bis-(3-Hydroxytetradecanoyl)-Alpha-D-Glucosaminyl-1-Phosphate 2,3-Bis(3-Hydroxytetradecanoyl)-Glucosaminyltransferase (EC 2.4.1.182), encoded by bacc:BRDCF_p905.
- KDO + CTP → CMP-KDO + PPi + H+ in the cytosol. CTP:3-deoxy-D-manno-octulosonate cytidylyltransferase (EC 2.7.7.38), encoded by lyj:FKV23_08795.
Subsystem: Lipopolysaccharide biosynthesis

- (R)-Lipoic acid + ATP → PPi + Lipoyl-AMP in the cytosol. ATP:lipoate adenylyltransferase (EC 2.7.7.63), encoded by smu:SMU_131.
- Lipoyl-AMP + Apoprotein ⇌ Protein N6-(lipoyl)lysine + AMP + 2 H+ in the cytosol. rxn07585 (EC 2.7.7.63), encoded by smu:SMU_131.
Subsystem: Lipoic acid metabolism

- H2O + Acetyl-CoA + Acetoacetyl-CoA → HMG-CoA + CoA + H+ in the cytosol. Hydroxymethylglutaryl Coa Synthase, Mitochondrial (EC 2.3.3.10, 4.1.3.5), encoded by smu:SMU_943c or apo:Arcpr_0144.
Subsystem: Synthesis and degradation of ketone bodies

- O-Acetyl-L-serine + Selenide ⇌ Acetate + Selenocysteine in the cytosol. O3-Acetyl-L-serine acetate-lyase (adding hydrogen sulfide) (EC 2.5.1.47), encoded by smu:SMU_496.
Subsystem: superpathway of seleno-compound metabolism

- ATP + 2-Phospho-D-glycerate ⇌ DPG + ADP + H+ in the cytosol. 2-phosphoglycerate kinase (EC 2.7.2.-), encoded by cgw:UR58_C0001G0492.
Subsystem: cyclic 2,3-bisphosphoglycerate biosynthesis

- Phosphoenolpyruvate + Glycerone → Pyruvate + Glycerone-phosphate in the cytosol. Phosphoenolpyruvate:glycerone phosphotransferase (EC 2.7.1.121), encoded by cai:Caci_1098.
Subsystem: glycerol degradation V

- NAD + FMNH2 ⇌ NADH + FMN + H+ in the cytosol. FMNH2:NAD+ oxidoreductase (EC 1.5.1.-, 1.5.1.29, 1.5.1.39), encoded by lje:BUE77_07795.
Subsystem: Butirosin and neomycin biosynthesis

- dTDP-3-amino-3,4,6-trideoxy-alpha-D-glucose + 2 S-Adenosyl-L-methionine → dTDP-alpha-D-desosamine + 2 S-Adenosyl-homocysteine + 2 H+ in the cytosol. S-Adenosyl-L-Methionine:Dtdp-3-Amino-3,4,6-Trideoxy-Alpha-D-Glucopyranose 3-N,N-Dimethyltransferase (EC 2.1.1.234), encoded by sen:SACE_0718.
Subsystem: Polyketide sugar unit biosynthesis

- 2,4-Diaminopentanoate + H2O + NADP ⇌ 2-Amino-4-oxopentanoate + NADPH + NH3 + H+ in the cytosol. D-Threo-2,4-Diaminopentanoate:Nadp+ Oxidoreductase(Deaminating) (EC 1.4.1.12), encoded by smut:SMUGS5_02315.
- H2O + NAD + 2,4-Diaminopentanoate ⇌ NADH + NH3 + H+ + 2-Amino-4-oxopentanoate in the cytosol. D-threo-2,4-diaminopentanoate:NAD+ oxidoreductase (deaminating) (EC 1.4.1.12), encoded by smut:SMUGS5_02315.
Subsystem: D-Arginine and D-ornithine metabolism

- Isochorismate → SALC + Pyruvate in the cytosol. Isochorismate Pyruvate-Lyase (Salicylate-Forming) (EC 4.2.99.21), encoded by smut:SMUGS5_02330.
Subsystem: Biosynthesis of siderophore group nonribosomal peptides

- Undecaprenyl diphospho N-acetyl-glucosamine + UDP-N-acetyl-D-mannosamine ⇌ N-Acetyl-beta-D-mannosaminyl-1,4-N-acetyl-D- glucosaminyldiphosphoundecaprenol + UDP in the cytosol. Udp-N-Acetyl-D-Mannosamine:N-Acetyl-Beta-D-Glucosaminyldiphosphoundecaprenol Beta-1,4-N-Acetylmannosaminyltransferase (EC 2.4.1.187), no gene assigned.
Subsystem: poly(ribitol phosphate) wall teichoic acid biosynthesis I (B. subtilis)

- 6 Oxidized-ferredoxins + 3 H2O + H2S ⇌ 6 Reduced-ferredoxins + 6 H+ + Sulfite in the cytosol. SULFITE-REDUCTASE-FERREDOXIN-RXN (EC 1.8.7.1), no gene assigned.
Subsystem: assimilatory sulfate reduction II

- Isopentenyldiphosphate + Farnesyldiphosphate → trans,trans,cis-Geranylgeranyl diphosphate + PPi + H+ in the cytosol. Farnesyl Diphosphate:Isopentenyl Diphosphate Farnesyl Cistransferase (EC 2.5.1.-), no gene assigned.
Subsystem: rubber biosynthesis

- 2 Fe2+ [extracellular] ⇌ 2 Fe2+ [cytosol]. RXN-9458.ce, no gene assigned.
Subsystem: iron reduction and absorption

- 4-Hydroxyphenylacetate + H2O ⇌ Acetate + Quinol in the cytosol. aryl-ester hydrolase (EC 3.1.1.-, 3.1.1.2), no gene assigned.
Subsystem: Bisphenol degradation

- Isobutyryl-CoA + 9 NADPH + 8 H+ + 2 Malonyl-acyl-carrierprotein- ⇌ (E)-8-methyl-6-nonenoate + 5 H2O + 9 NADP + CoA + 2 ACP in the cytosol. rxn41088_c, no gene assigned.
- 3 H2O + H+ + Isobutyryl-CoA + 2 Malonyl-acyl-carrierprotein- ⇌ 4 O2 + CoA + 2 ACP + (E)-8-methyl-6-nonenoate in the cytosol. RXN-8926, no gene assigned.
Subsystem: capsaicin biosynthesis

- H2O + H+ + p-Aminophenol ⇌ NH3 + Quinol in the cytosol. benzene-1,4-diol synthase (EC 3.5.4.-), no gene assigned.
Subsystem: 4-aminophenol degradation

- 4 H+ + Nitrite + 3 NADH-P-OR-NOP ⇌ 2 H2O + NH3 + 3 NAD(P)+ in the cytosol. Nitrite reductase (NAD(P)H) (EC 1.7.1.4), no gene assigned.
Subsystem: nitrate reduction V (assimilatory)

- 2 H2O + NH3 + 6 Oxidized-ferredoxins ⇌ 7 H+ + Nitrite + 6 Reduced-ferredoxins in the cytosol. Ferredoxin-Nitrite Reductase (EC 1.7.7.1), no gene assigned.
Subsystem: nitrate reduction II (assimilatory)

- Nitrite [extracellular] + Nitrate [extracellular] ⇌ Nitrate [cytosol] + Nitrite [cytosol]. Trans-Rxn0-239.Cp, no gene assigned.
Subsystem: nitrate reduction I (denitrification)

- Pyruvate + L-Aspartate4-semialdehyde → Dihydrodipicolinate + 2 H2O + H+ in the cytosol. L-Aspartate-4-Semialdehyde Hydro-Lyase (Adding Pyruvate And Cyclizing) (EC 4.2.1.52), no gene assigned.
Subsystem: L-lysine biosynthesis I

- 3 H+ + H2S + L-Aspartate4-semialdehyde + 2 Reduced-ferredoxins ⇌ H2O + Homocysteine + 2 Oxidized-ferredoxins in the cytosol. rxn41427_c (EC 2.8.1.m), no gene assigned.
Subsystem: L-methionine biosynthesis IV (archaea)

- 2 NO ⇌ N2 + O2 in the cytosol. R09996, no gene assigned.
Subsystem: nitrite-dependent anaerobic methane oxidation

- 2 N5-formyl-N5-hydroxy-L-ornithine + L-Glutamate + L-Lysine + L-Arginine + 2 L-Serine + L-Tyrosine + 2 L-Threonine + L-2,4-Diaminobutyrate ⇌ ferribactin + 12 H2O in the cytosol. RXN-11126, no gene assigned.
- 11 ATP + L-Glutamate + L-Lysine + L-Arginine + 2 L-Serine + L-Tyrosine + 2 L-Threonine + L-2,4-Diaminobutyrate + 2 N5-formyl-N5-hydroxy-L-ornithine ⇌ H2O + 11 PPi + 11 AMP + 22 H+ + ferribactin in the cytosol. rxn42091_c, no gene assigned.
Subsystem: pyoverdine I biosynthesis

- NAD + 2 H2 + 2 Oxidized-ferredoxins ⇌ NADH + 3 H+ + 2 Reduced-ferredoxins in the cytosol. bifurcating [FeFe] hydrogenase (EC 1.12.1.4), no gene assigned.
Subsystem: hydrogen production I

- D-Glucose [extracellular] + H+ [extracellular] ⇌ D-Glucose [cytosol] + H+ [cytosol]. D-glucose transport in via proton symport, no gene assigned.
Subsystem: 1,3-propanediol biosynthesis (engineered)